Tyrosine metabolism in Bradyrhizobium icense
Subsystem of KBase model GCF_001693385.1, a genome-scale metabolic model of Bradyrhizobium icense. It holds 7 reactions and 9 genes.
The model file names no subsystems; reactions are grouped by the subsystem or pathway that their identifiers have in BiGG, VMH, KEGG or MetaCyc, so a group may be only a fragment of its pathway.

- 2,4-Dihydroxyhept-2-enedioate -> Pyruvate + 4-Oxobutanoate in the cytosol. rxn01203 (EC 4.1.2.-), encoded by LMTR13_RS28425.
- H2O + NAD + 5-Carboxymethyl-2-hydroxymuconic semialdehyde -> NADH + 2 H+ + 5-Carboxymethyl-2-hydroxymuconate in the cytosol. 5-carboxymethyl-2-hydroxymuconic-semialdehyde:NAD+ oxidoreductase (EC 1.1.1.312, 1.2.1.45, 1.2.1.60), encoded by LMTR13_RS28450.
- 5-Carboxymethyl-2-hydroxymuconate <-> 5-Carboxy-2-oxohept-3-enedioate in the cytosol. 5-Carboxymethyl-2-hydroxymuconate delta2,delta4-2-oxo,delta3-isomerase (EC 5.3.3.10), encoded by LMTR13_RS28445.
- H+ + 5-Carboxy-2-oxohept-3-enedioate -> CO2 + 2-Hydroxyhepta-2,4-dienedioate in the cytosol. 5-Oxopent-3-ene-1,2,5-tricarboxylate carboxy-lyase (EC 4.1.1.68), encoded by LMTR13_RS28460 and LMTR13_RS21615.
- 2-Hydroxyhepta-2,4-dienedioate -> 2-Oxohept-3-enedioate in the cytosol. rxn02885 (EC 5.3.2.M1, 5.3.3.-), encoded by LMTR13_RS28460 and LMTR13_RS21615.
- H2O + O2 + Tyramine -> NH3 + H2O2 + 4-Hydroxyphenylacetaldehyde in the cytosol. Tyramine:oxygen oxidoreductase(deaminating)(flavin-containing) (EC 1.4.3.21, 1.4.3.4, 1.4.3.6), encoded by LMTR13_RS34190.
- 2,4-Dihydroxyhept-2-enedioate -> H2O + 2-Oxohept-3-enedioate in the cytosol. rxn02883 (EC 4.2.1.-), encoded by LMTR13_RS27865 and LMTR13_RS21620 and LMTR13_RS28440.

Genes: LMTR13_RS28460, LMTR13_RS21615, LMTR13_RS28425, LMTR13_RS28445, LMTR13_RS28450, LMTR13_RS34190, LMTR13_RS27865, LMTR13_RS21620, LMTR13_RS28440